# Cardiolipin Biosynthesis CL(22:5(4Z,7Z,10Z,13Z,16Z)/18:2(9Z,12Z)/22:5(4Z,7Z,10Z,13Z,16Z)/22:5(4Z,7Z,10Z,13Z,16Z)) (SMP0072357, PW073373)

Organism: Mus musculus
Category: Metabolic

## Description
Cardiolipin (CL) is an important component of the inner mitochondrial membrane where it constitutes about 20% of the total lipid composition. It is essential for the optimal function of numerous enzymes that are involved in mitochondrial energy metabolism (Wikipedia). Cardiolipin biosynthesis occurs mainly in the mitochondria, but there also exists an alternative synthesis route for CDP-diacylglycerol that takes place in the endoplasmic reticulum. This second route may supplement this pathway. All membrane-localized enzymes are coloured dark green in the image. First, dihydroxyacetone phosphate (or glycerone phosphate) from glycolysis is used by the cytosolic enzyme glycerol-3-phosphate dehydrogenase [NAD(+)] to synthesize sn-glycerol 3-phosphate. Second, the mitochondrial outer membrane enzyme glycerol-3-phosphate acyltransferase esterifies an acyl-group to the sn-1 position of sn-glycerol 3-phosphate to form 1-acyl-sn-glycerol 3-phosphate (lysophosphatidic acid or LPA). Third, the enzyme 1-acyl-sn-glycerol-3-phosphate acyltransferase converts LPA into phosphatidic acid (PA or 1,2-diacyl-sn-glycerol 3-phosphate) by esterifying an acyl-group to the sn-2 position of the glycerol backbone. PA is then transferred to the inner mitochondrial membrane to continue cardiolipin synthesis. Fourth, magnesium-dependent phosphatidate cytidylyltransferase catalyzes the conversion of PA into CDP-diacylglycerol. Fifth, CDP-diacylglycerol--glycerol-3-phosphate 3-phosphatidyltransferase synthesizes phosphatidylglycerophosphate (PGP). Sixth, phosphatidylglycerophosphatase and protein-tyrosine phosphatase dephosphorylates PGP to form phosphatidylglycerol (PG). Last, cardiolipin synthase catalyzes the synthesis of cardiolipin by transferring a phosphatidyl group from a second CDP-diacylglycerol to PG. It requires a divalent metal cation cofactor.

## Proteins
Glycerol-3-phosphate acyltransferase 1, mitochondrial (Gpam, Q61586); Phosphatidylglycerophosphatase and protein-tyrosine phosphatase 1 (Ptpmt1, Q66GT5); CDP-diacylglycerol--glycerol-3-phosphate 3-phosphatidyltransferase, mitochondrial (Pgs1, Q8BHF7); Phosphatidate cytidylyltransferase 2 (Cds2, Q99L43); 1-acyl-sn-glycerol-3-phosphate acyltransferase epsilon (Agpat5, Q9D1E8); Cardiolipin synthase (CMP-forming) (Crls1, Q80ZM8); Glycerol-3-phosphate dehydrogenase [NAD(+)], cytoplasmic (Gpd1, P13707)

## Metabolites
CDP-DG(22:5(4Z,7Z,10Z,13Z,16Z)/18:2(9Z,12Z)); CDP-DG(22:5(4Z,7Z,10Z,13Z,16Z)/22:5(4Z,7Z,10Z,13Z,16Z)); CL(22:5(4Z,7Z,10Z,13Z,16Z)/18:2(9Z,12Z)/22:5(4Z,7Z,10Z,13Z,16Z)/22:5(4Z,7Z,10Z,13Z,16Z)); Coenzyme A; Cytidine monophosphate; Cytidine triphosphate; Dihydroxyacetone phosphate; Glycerol 3-phosphate; Hydrogen Ion; LPA(22:5(4Z,7Z,10Z,13Z,16Z)/0:0); Linoleoyl-CoA; NAD; NADH; Osbondoyl-CoA; PA(22:5(4Z,7Z,10Z,13Z,16Z)/18:2(9Z,12Z)); PG(22:5(4Z,7Z,10Z,13Z,16Z)/18:2(9Z,12Z)); PGP(22:5(4Z,7Z,10Z,13Z,16Z)/18:2(9Z,12Z)); Phosphate; Pyrophosphate; Water

## Reactions and transport
1. NADH + Dihydroxyacetone phosphate + Hydrogen Ion => NAD + Glycerol 3-phosphate; enzyme: Glycerol-3-phosphate dehydrogenase [NAD(+)], cytoplasmic (Gpd1)
2. Osbondoyl-CoA + Glycerol 3-phosphate => Coenzyme A + LPA(22:5(4Z,7Z,10Z,13Z,16Z)/0:0); enzyme: Glycerol-3-phosphate acyltransferase 1, mitochondrial (Gpam)
3. Linoleoyl-CoA + LPA(22:5(4Z,7Z,10Z,13Z,16Z)/0:0) => PA(22:5(4Z,7Z,10Z,13Z,16Z)/18:2(9Z,12Z)) + Coenzyme A; enzyme: 1-acyl-sn-glycerol-3-phosphate acyltransferase epsilon (Agpat5)
4. Transport: PA(22:5(4Z,7Z,10Z,13Z,16Z)/18:2(9Z,12Z)) [Mitochondrial Outer Membrane] => PA(22:5(4Z,7Z,10Z,13Z,16Z)/18:2(9Z,12Z)) [Mitochondrial Inner Membrane]
5. PA(22:5(4Z,7Z,10Z,13Z,16Z)/18:2(9Z,12Z)) + Cytidine triphosphate => CDP-DG(22:5(4Z,7Z,10Z,13Z,16Z)/18:2(9Z,12Z)) + Pyrophosphate; enzyme: Phosphatidate cytidylyltransferase 2 (Cds2); EC 2.7.7.41
6. CDP-DG(22:5(4Z,7Z,10Z,13Z,16Z)/18:2(9Z,12Z)) + Glycerol 3-phosphate => Cytidine monophosphate + PGP(22:5(4Z,7Z,10Z,13Z,16Z)/18:2(9Z,12Z)); enzyme: CDP-diacylglycerol--glycerol-3-phosphate 3-phosphatidyltransferase, mitochondrial (Pgs1); EC 2.7.8.5
7. Water + PGP(22:5(4Z,7Z,10Z,13Z,16Z)/18:2(9Z,12Z)) => PG(22:5(4Z,7Z,10Z,13Z,16Z)/18:2(9Z,12Z)) + Phosphate; enzyme: Phosphatidylglycerophosphatase and protein-tyrosine phosphatase 1 (Ptpmt1)
8. CDP-DG(22:5(4Z,7Z,10Z,13Z,16Z)/22:5(4Z,7Z,10Z,13Z,16Z)) + PG(22:5(4Z,7Z,10Z,13Z,16Z)/18:2(9Z,12Z)) => Cytidine monophosphate + CL(22:5(4Z,7Z,10Z,13Z,16Z)/18:2(9Z,12Z)/22:5(4Z,7Z,10Z,13Z,16Z)/22:5(4Z,7Z,10Z,13Z,16Z)); enzyme: Cardiolipin synthase (CMP-forming) (Crls1)

## Linked pathways
Glycolysis via Dihydroxyacetone phosphate